Lactobacillus rhamnosus strain Lr044 (Tjmoutinho/Lactobacillus): Ubiquinone and other terpenoid-quinone biosynthesis
Organism: Lacticaseibacillus rhamnosus
11 reactions and 7 genes.
The model file names no subsystems; reactions are grouped by the subsystem or pathway that their identifiers have in BiGG, VMH, KEGG or MetaCyc, so a group may be only a fragment of its pathway.

reaction | equation | compartment | EC | gene rule | PMID
L-Tyrosine:2-oxoglutarate aminotransferase | 2-Oxoglutarate + L-Tyrosine <-> L-Glutamate + p-hydroxyphenylpyruvate | cytosol | 2.6.1.1, 2.6.1.5, 2.6.1.57 | (47715__SBML_DOTbSBML_DOT__peg_._1930 or 47715__SBML_DOTbSBML_DOT__peg_._3131 or 47715__SBML_DOTbSBML_DOT__peg_._3658) or (47715__SBML_DOTbSBML_DOT__peg_._1092 or 47715__SBML_DOTbSBML_DOT__peg_._3396) or (47715__SBML_DOTbSBML_DOT__peg_._1369 or 47715__SBML_DOTbSBML_DOT__peg_._1457) | -
rxn03397_c | S-Adenosyl-L-methionine + 2-Octaprenyl-6-methoxy-1,4-benzoquinone -> S-Adenosyl-homocysteine + H+ + 2-Octaprenyl-3-methyl-6-methoxy-1,4-benzoquinone | cytosol | 2.1.1.201 | - | -
2-Octaprenyl-3-methyl-6-methoxy-1,4-benzoquinone ,NADPH2:oxygen oxidoreductase | NADPH + O2 + H+ + 2-Octaprenyl-3-methyl-6-methoxy-1,4-benzoquinone -> H2O + NADP + 2-Octaprenyl-3-methyl-5-hydroxy-6-methoxy-1,4-benzoquinone | cytosol | 1.14.13.- | - | -
3-demethylubiquinone-9 3-o-methyltransferase | S-Adenosyl-L-methionine + 2-Octaprenyl-3-methyl-5-hydroxy-6-methoxy-1,4-benzoquinone -> S-Adenosyl-homocysteine + H+ + Ubiquinone-8 | cytosol | 2.1.1.64 | - | -
O-Succinylbenzoate:CoA ligase (AMP-forming) | PPi + AMP + H+ + Succinylbenzoyl-CoA -> ATP + CoA + Succinylbenzoate | cytosol | 6.2.1.26 | - | -
(1R,6R)-6-hydroxy-2-succinylcyclohexa-2,4-diene-1-carboxylate hydrolyase (2-succinylbenzoate-forming) | H2O + Succinylbenzoate -> SHCHC | cytosol | 4.2.1.113 | - | -
Chorismate hydroxymutase | Isochorismate -> Chorismate | cytosol | 5.4.4.2, 5.4.99.6 | - | -
chorismate pyruvate-lyase (4-hydroxybenzoate-forming) | Chorismate -> Pyruvate + 4-Hydroxybenzoate | cytosol | 4.1.3.40 | - | -
all-trans-octaprenyl-diphosphate:4-hydroxybenzoate 3-octaprenyltransferase | 4-Hydroxybenzoate + Farnesylfarnesylgeraniol -> PPi + H+ + 3-Octaprenyl-4-hydroxybenzoate | cytosol | 2.5.1.-, 2.5.1.39 | - | -
3-octaprenyl-4-hydroxybenzoate carboxy-lyase | H+ + 3-Octaprenyl-4-hydroxybenzoate -> CO2 + 2-Octaprenylphenol | cytosol | 4.1.1.- | - | -
S-adenosyl-L-methionine:3-(all-trans-octaprenyl)benzene-1,2-diol 2-O-methyltransferase | S-Adenosyl-L-methionine + 2-Octaprenyl-6-hydroxyphenol -> S-Adenosyl-homocysteine + H+ + 2-Octaprenyl-6-methoxyphenol | cytosol | 2.1.1.222 | - | -